filtered-Reactions.tbl (DriesClose/Validation-PaRMMoSaHN): 2-methyladeninyl adenosylcobamide biosynthesis from adenosylcobinamide-GDP
Organism: an organism or community that the file does not name
4 reactions and 2 genes.

- Nicotinate ribonucleotide + Dimethylbenzimidazole <=> H+ + Niacin + alpha-Ribazole 5'-phosphate in the cytosol. Nicotinate-nucleotide:dimethylbenzimidazole phospho-D-ribosyltransferase (EC 2.4.2.21), encoded by BPNJPA_05180.
- alpha-Ribazole + Adenosylcobinamide-GDP <=> H+ + GMP + Calomide in the cytosol. Adenosylcobalamin 5'-phosphate synthase (EC 2.7.8.26), encoded by BPNJPA_05185.
- Nicotinate ribonucleotide + 5-hydroxybenzimidazole => H+ + Niacin + N1-(5-Phospho-alpha-D-ribosyl)-5-hydroxybenzimidazole in the cytosol. Nicotinate-nucleotide 5-hydroxybenzimidazole phosphoribosyltransferase (EC 2.4.2.21), encoded by BPNJPA_05180.
- Adenosylcobinamide-GDP + N1-(5-Phospho-alpha-D-ribosyl)-5-hydroxybenzimidazole => H+ + GMP + Coalpha-[alpha-(5-hydroxybenzimidazolyl)]-Cobeta-adenosylcobamide 5'-phosphate in the cytosol. adenosylcobinamide-GDP ribazoletransferase (EC 2.7.8.26), encoded by BPNJPA_05185.